AGORA2 Lactococcus garvieae LG9: Aminobenzoate degradation
Organism: Lactococcus garvieae LG9
3 reactions and 2 genes.
Reactions are grouped by the subsystem they have in other AGORA2 strains.

1. 4-Nitrophenyl phosphate phosphohydrolase (4NTPPH2), EC 3.1.3.1, 3.1.3.2, 3.1.3.41
   4-nitrophenyl phosphate(2-) + H2O => H+ + phosphate + 4-Hydroxynitrobenzene, p-Nitrophenol  (cytoplasm)
   Genes: WP_017371203.1
   MetaNetX MNXR6332

2. 4-aminobenzoate,NADPH:oxygen oxidoreductase (1-hydroxylating, decarboxylating) (ABZOOR)
   4-Aminobenzoate + 2 H+ + NADPH + O2 => 4-Aminophenol + CO2 + H2O + NADP+  (cytoplasm)
   Genes: KS5_RS0102875

3. 4-aminobenzoate,NADH:oxygen oxidoreductase (1-hydroxylating, decarboxylating) (ABZOR)
   4-Aminobenzoate + 2 H+ + NADH + O2 => 4-Aminophenol + CO2 + H2O + NAD+  (cytoplasm)
   Genes: KS5_RS0102875